Oxidative Phosphorylation in Klebsiella pneumoniae
Subsystem of K.pneumoniae_KPPR1 (kelwyres/Bactabolize), a genome-scale metabolic model of Klebsiella pneumoniae. It holds 38 reactions and 76 genes.
The model file names no subsystems; reactions are grouped by the subsystem or pathway that their identifiers have in BiGG, VMH, KEGG or MetaCyc, so a group may be only a fragment of its pathway.

1. ATP synthase (four protons for one ATP) (periplasm), EC 3.6.3.14
   ADP C10H12N5O10P2 [cytosol] + 4 H+ [periplasm] + Phosphate [cytosol] <=> ATP C10H12N5O13P3 [cytosol] + H2O [cytosol] + 3 H+ [cytosol]
   Genes: (atpF [VK055_3332] and atpD [VK055_3336] and atpI [VK055_3329] and atpA [VK055_3334] and atpB [VK055_3330] and atpG [VK055_3335] and atpE [VK055_3331] and atpH [VK055_3333] and atpC [VK055_3337]) or (atpF [VK055_3332] and atpD [VK055_3336] and atpA [VK055_3334] and atpB [VK055_3330] and atpG [VK055_3335] and atpE [VK055_3331] and atpH [VK055_3333] and atpC [VK055_3337])

2. Cytochrome oxidase bd (ubiquinol-8: 2 protons) (periplasm)
   2 H+ [cytosol] + 0.5 O2 [cytosol] + Ubiquinol-8 [cytosol] => H2O [cytosol] + 2 H+ [periplasm] + Ubiquinone-8 [cytosol]
   Genes: cydB [VK055_1789] and cydA [VK055_1790]

3. Cytochrome oxidase bo3 (ubiquinol-8: 4 protons) (periplasm)
   4 H+ [cytosol] + 0.5 O2 [cytosol] + Ubiquinol-8 [cytosol] => H2O [cytosol] + 4 H+ [periplasm] + Ubiquinone-8 [cytosol]
   Genes: cyoD [VK055_2163] and cyoA [VK055_2160] and cyoC [VK055_2162] and cyoB [VK055_2161]

4. Formate dehydrogenase (quinone-8) (periplasm), EC 1.2.2.1
   Formate [periplasm] + 2 H+ [cytosol] + Ubiquinone-8 [cytosol] => CO2 [cytosol] + H+ [periplasm] + Ubiquinol-8 [cytosol]
   Genes: (fdnI [VK055_0619] and fdnG [VK055_0617] and fdnH [VK055_0618]) or (fdoG [VK055_3282] and fdoI [VK055_3284] and fdoH [VK055_3283])

5. Glycerol-3-phosphate dehydrogenase (ubiquinone-8)
   Glycerol 3-phosphate + Ubiquinone-8 => Dihydroxyacetone phosphate + Ubiquinol-8  (cytosol)
   Genes: glpD [VK055_3679] or (glpB [VK055_4867] and glpA [VK055_4868] and glpC [VK055_4866])

6. Glucose dehydrogenase (ubiquinone-8 as acceptor) (periplasm)
   D-Glucose [periplasm] + H2O [periplasm] + Ubiquinone-8 [cytosol] => D-Gluconate [periplasm] + H+ [periplasm] + Ubiquinol-8 [cytosol]
   Genes: gcd [VK055_2437] or yliI [VK055_1658]

7. Hydrogenase (ubiquinone-8: 2 protons) (periplasm)
   Hydrogen [cytosol] + 2 H+ [cytosol] + Ubiquinone-8 [cytosol] => 2 H+ [periplasm] + Ubiquinol-8 [cytosol]
   Genes: hycG [VK055_4458] and hycE [VK055_4456] and hycD [VK055_4455] and hycF [VK055_4457] and hycB [VK055_4453] and hycC [VK055_4454]

8. L-Lactate dehydrogenase (ubiquinone), EC 1.1.2.3
   L-Lactate + Ubiquinone-8 => Pyruvate + Ubiquinol-8  (cytosol)
   Genes: lldD [VK055_3521]

9. Pyruvate oxidase
   H2O + Pyruvate + Ubiquinone-8 => Acetate + CO2 + Ubiquinol-8  (cytosol)
   Genes: poxB [VK055_1583]

10. D-lactate dehydrogenase
   D-Lactate + Ubiquinone-8 => Pyruvate + Ubiquinol-8  (cytosol)
   Genes: dld [VK055_4953]

11. NADH dehydrogenase (ubiquinone-8 & 3 protons) (periplasm), EC 1.6.5.3
   4 H+ [cytosol] + Nicotinamide adenine dinucleotide - reduced [cytosol] + Ubiquinone-8 [cytosol] => 3 H+ [periplasm] + Nicotinamide adenine dinucleotide [cytosol] + Ubiquinol-8 [cytosol]
   Genes: nuoM [VK055_4848] and nuoJ [VK055_4845] and nuoB [VK055_4838] and nuoN [VK055_4849] and nuoF [VK055_4841] and nuoI [VK055_4844] and nuoK [VK055_4846] and nuoC [VK055_4839] and nuoG [VK055_4842] and nuoH [VK055_4843] and nuoA [VK055_4837] and nuoE [VK055_4840] and nuoL [VK055_4847]

12. NADH dehydrogenase (ubiquinone-8 )
   H+ + Nicotinamide adenine dinucleotide - reduced + Ubiquinone-8 => Nicotinamide adenine dinucleotide + Ubiquinol-8  (cytosol)
   Genes: ndh [VK055_1359]

13. NADPH Quinone Reductase (Ubiquinone-8)
   H+ + Nicotinamide adenine dinucleotide phosphate - reduced + Ubiquinone-8 => Nicotinamide adenine dinucleotide phosphate + Ubiquinol-8  (cytosol)
   Genes: mdaB [VK055_4032]

14. NAD transhydrogenase, EC 1.6.1.1, 1.6.1.2, 1.6.1.3
   Nicotinamide adenine dinucleotide + Nicotinamide adenine dinucleotide phosphate - reduced => Nicotinamide adenine dinucleotide - reduced + Nicotinamide adenine dinucleotide phosphate  (cytosol)
   Genes: udhA [VK055_3226] or (pntB [VK055_0977] and pntA [VK055_0978])

15. Nitrate reductase (Ubiquinol-8) (periplasm)
   2 H+ [cytosol] + Nitrate [cytosol] + Ubiquinol-8 [cytosol] => H2O [cytosol] + 2 H+ [periplasm] + Nitrite [cytosol] + Ubiquinone-8 [cytosol]
   Genes: (narG [VK055_0238] and narJ [VK055_0240] and narI [VK055_0242] and narH [VK055_0239]) or (narW [VK055_0601] and narV [VK055_0600] and narY [VK055_0602] and narZ [VK055_0603])

16. Nitrite Reductase (NADH), EC 1.7.1.15, 1.7.1.4
   5 H+ + 3 Nicotinamide adenine dinucleotide - reduced + Nitrite => 2 H2O + 3 Nicotinamide adenine dinucleotide + Ammonium  (cytosol)
   Genes: nirB [VK055_3718] and nirD [VK055_3717]

17. Polyphosphate kinase
   ATP C10H12N5O13P3 + Diphosphate <=> ADP C10H12N5O10P2 + Inorganic triphosphate  (cytosol)
   Genes: ppk [VK055_4684]

18. Polyphosphate kinase
   ATP C10H12N5O13P3 + Phosphate <=> ADP C10H12N5O10P2 + Diphosphate  (cytosol)
   Genes: ppk [VK055_4684]

19. Quinol monooxygenase (Ubiquinol-8)
   2 O2 + Ubiquinol-8 => 2 H+ + 2 Superoxide anion + Ubiquinone-8  (cytosol)
   Genes: ygiN [VK055_4031]

20. Succinate dehydrogenase (irreversible)
   Ubiquinone-8 + Succinate => Fumarate + Ubiquinol-8  (cytosol)
   Genes: sdhB [VK055_1797] and sdhD [VK055_1799] and sdhC and sdhA [VK055_1798]

21. NAD(P) transhydrogenase (periplasm), EC 1.6.1.1
   2 H+ [periplasm] + Nicotinamide adenine dinucleotide - reduced [cytosol] + Nicotinamide adenine dinucleotide phosphate [cytosol] => 2 H+ [cytosol] + Nicotinamide adenine dinucleotide [cytosol] + Nicotinamide adenine dinucleotide phosphate - reduced [cytosol]
   Genes: pntB [VK055_0977] and pntA [VK055_0978]

22. Thioredoxin reductase (NADPH), EC 1.6.4.5, 1.8.1.9
   H+ + Nicotinamide adenine dinucleotide phosphate - reduced + Oxidized thioredoxin => Nicotinamide adenine dinucleotide phosphate + Reduced thioredoxin  (cytosol)
   Genes: (trxB [VK055_1566] and trxA [VK055_3193]) or trxC [VK055_4596]

23. Dimethyl sulfoxide reductase (Menaquinol 8)
   Dimethyl sulfoxide + Menaquinol 8 => Dimethyl sulfide + H2O + Menaquinone 8  (cytosol)
   Genes: dmsA [VK055_1559] and dmsC [VK055_1557] and dmsB [VK055_0921]

24. Formate Dehydrogenase (menaquinone-8) (periplasm), EC 1.2.2.1
   Formate [periplasm] + 2 H+ [cytosol] + Menaquinone 8 [cytosol] => CO2 [cytosol] + H+ [periplasm] + Menaquinol 8 [cytosol]
   Genes: (fdoG [VK055_3282] and fdoI [VK055_3284] and fdoH [VK055_3283]) or (fdnI [VK055_0619] and fdnG [VK055_0617] and fdnH [VK055_0618])

25. Nitrate reductase (Menaquinol-8) (periplasm)
   2 H+ [cytosol] + Menaquinol 8 [cytosol] + Nitrate [cytosol] => H2O [cytosol] + 2 H+ [periplasm] + Menaquinone 8 [cytosol] + Nitrite [cytosol]
   Genes: (narV [VK055_0600] and narW [VK055_0601] and narY [VK055_0602] and narZ [VK055_0603]) or (narG [VK055_0238] and narJ [VK055_0240] and narI [VK055_0242] and narH [VK055_0239])

26. Glycerol-3-phosphate dehydrogenase (menaquinone-8)
   Glycerol 3-phosphate + Menaquinone 8 => Dihydroxyacetone phosphate + Menaquinol 8  (cytosol)
   Genes: glpB [VK055_4867] and glpA [VK055_4868] and glpC [VK055_4866]

27. Quinol monooxygenase (menaquinol 8)
   Menaquinol 8 + 2 O2 => 2 H+ + Menaquinone 8 + 2 Superoxide anion  (cytosol)
   Genes: ygiN [VK055_4031]

28. L-Lactate dehydrogenase (menaquinone), EC 1.1.2.3
   L-Lactate + Menaquinone 8 => Menaquinol 8 + Pyruvate  (cytosol)
   Genes: lldD [VK055_3521]

29. Trimethylamine N-oxide reductase (menaquinol 8)
   H+ + Menaquinol 8 + Trimethylamine N-oxide => H2O + Menaquinone 8 + Trimethylamine  (cytosol)
   Genes: dmsC [VK055_1557] and dmsA [VK055_1559] and dmsB [VK055_0921]

30. NADH dehydrogenase (menaquinone-8 & 0 protons)
   H+ + Menaquinone 8 + Nicotinamide adenine dinucleotide - reduced => Menaquinol 8 + Nicotinamide adenine dinucleotide  (cytosol)
   Genes: ndh [VK055_1359]

31. NADH dehydrogenase (menaquinone-8 & 3 protons) (periplasm), EC 1.6.5.3
   4 H+ [cytosol] + Menaquinone 8 [cytosol] + Nicotinamide adenine dinucleotide - reduced [cytosol] => 3 H+ [periplasm] + Menaquinol 8 [cytosol] + Nicotinamide adenine dinucleotide [cytosol]
   Genes: nuoM [VK055_4848] and nuoJ [VK055_4845] and nuoB [VK055_4838] and nuoN [VK055_4849] and nuoF [VK055_4841] and nuoI [VK055_4844] and nuoK [VK055_4846] and nuoC [VK055_4839] and nuoG [VK055_4842] and nuoH [VK055_4843] and nuoA [VK055_4837] and nuoE [VK055_4840] and nuoL [VK055_4847]

32. NADPH Quinone Reductase (Menaquinone-8)
   H+ + Menaquinone 8 + Nicotinamide adenine dinucleotide phosphate - reduced => Menaquinol 8 + Nicotinamide adenine dinucleotide phosphate  (cytosol)
   Genes: mdaB [VK055_4032]

33. Dimethyl sulfoxide reductase (Demethylmenaquinol 8)
   2-Demethylmenaquinol 8 + Dimethyl sulfoxide => 2-Demethylmenaquinone 8 + Dimethyl sulfide + H2O  (cytosol)
   Genes: dmsA [VK055_1559] and dmsC [VK055_1557] and dmsB [VK055_0921]

34. Glycerol-3-phosphate dehydrogenase (demethylmenaquinone-8), EC 1.1.99.5
   2-Demethylmenaquinone 8 + Glycerol 3-phosphate => 2-Demethylmenaquinol 8 + Dihydroxyacetone phosphate  (cytosol)
   Genes: glpB [VK055_4867] and glpA [VK055_4868] and glpC [VK055_4866]

35. Trimethylamine N-oxide reductase (demethylmenaquinol 8)
   2-Demethylmenaquinol 8 + H+ + Trimethylamine N-oxide => 2-Demethylmenaquinone 8 + H2O + Trimethylamine  (cytosol)
   Genes: dmsA [VK055_1559] and dmsC [VK055_1557] and dmsB [VK055_0921]

36. NADH dehydrogenase (demethylmenaquinone-8 & 3 protons) (periplasm), EC 1.6.5.3
   2-Demethylmenaquinone 8 [cytosol] + 4 H+ [cytosol] + Nicotinamide adenine dinucleotide - reduced [cytosol] => 2-Demethylmenaquinol 8 [cytosol] + 3 H+ [periplasm] + Nicotinamide adenine dinucleotide [cytosol]
   Genes: nuoM [VK055_4848] and nuoJ [VK055_4845] and nuoB [VK055_4838] and nuoN [VK055_4849] and nuoF [VK055_4841] and nuoI [VK055_4844] and nuoC [VK055_4839] and nuoK [VK055_4846] and nuoG [VK055_4842] and nuoH [VK055_4843] and nuoA [VK055_4837] and nuoE [VK055_4840] and nuoL [VK055_4847]

37. NADH dehydrogenase (demethylmenaquinone-8 & 0 protons)
   2-Demethylmenaquinone 8 + H+ + Nicotinamide adenine dinucleotide - reduced => 2-Demethylmenaquinol 8 + Nicotinamide adenine dinucleotide  (cytosol)
   Genes: ndh [VK055_1359]

38. NADPH Quinone Reductase (2-Demethylmenaquinone-8)
   2-Demethylmenaquinone 8 + H+ + Nicotinamide adenine dinucleotide phosphate - reduced => 2-Demethylmenaquinol 8 + Nicotinamide adenine dinucleotide phosphate  (cytosol)
   Genes: mdaB [VK055_4032]

Genes: atpF, atpD, atpI, atpA, atpB, atpG, atpE, atpH, atpC, cydB, cydA, cyoD, cyoA, cyoC, cyoB, dmsA, dmsC, dmsB, fdnI, fdnG, fdnH, fdoG, fdoI, fdoH, glpD, glpB, glpA, glpC, gcd, yliI, hycG, hycE, hycD, hycF, hycB, hycC, lldD, dld, ndh, nuoM, nuoJ, nuoB, nuoN, nuoF, nuoI, nuoK, nuoC, nuoG, nuoH, nuoA, nuoE, nuoL, mdaB, udhA, pntB, pntA, narG, narJ, narI, narH, narW, narV, narY, narZ, nirB, nirD, poxB, ppk, ygiN, sdhB, sdhD, sdhC, sdhA, trxB, trxA, trxC